Reactions with no subsystem in Saccharomyces cerevisiae S288C (part 55 of 128)
Subsystem of modelSCE_Inulinase (edkerk/pcSecYeastSpecies), a genome-scale metabolic model of Saccharomyces cerevisiae S288C. It holds 21267 reactions and 874 genes.

- YKL073W_misfolding → YKL073W_subunit in the cytoplasm. YKL073W_degradation_misfolding_c, no gene assigned.
- 1119 H2O + 1119 ATP + YKL073W_subunit → 1119 H+ + 1119 phosphate + 84 L-glutamate + 15 L-methionine + 43 L-alanine + 35 L-glutamine + 1119 ADP + 52 L-aspartate + 40 L-glycine + 37 L-arginine + 57 L-asparagine + 76 L-serine + 3 L-cysteine + 14 L-histidine + 62 L-isoleucine + 29 L-proline + 50 L-threonine + 2 L-tryptophan + 21 L-tyrosine + 87 L-leucine + 68 L-lysine + 39 L-phenylalanine + 48 L-valine in the cytoplasm. r_YKL073W_subunit_degradation, no gene assigned.
- 7 GDP-alpha-D-mannose + YKL073W_M8 → 7 GDP + YKL073W_M8_GNG_G1 in the Golgi. YKL073W M8 GLNG Golgi N linked glycosylation I sec Och1p complex, no gene assigned.
- 63 GDP-alpha-D-mannose + YKL073W_M8_GNG_G1 → 63 GDP + YKL073W_M8_GNG_G2 in the Golgi. YKL073W M8 GLNG Golgi N linked glycosylation II sec MPOLI complex, no gene assigned.
- 210 GDP-alpha-D-mannose + YKL073W_M8_GNG_G2 → 210 GDP + YKL073W_M8_GNG_G3 in the Golgi. YKL073W M8 GLNG Golgi N linked glycosylation III sec MPoLII complex, no gene assigned.
- 7 GDP-alpha-D-mannose + YKL073W_M8_GNG_G3 → 7 GDP + YKL073W_M8_GNG_G4 in the Golgi. YKL073W M8 GLNG Golgi N linked glycosylation II sec Mnn1p Mnn2p Mnn5p complex, no gene assigned.
- YKL073W_M8_GNG_G4 → YKL073W_M8_GNG_G4_mature in the Golgi. YKL073W_M8_GNG_G4 Mature, no gene assigned.
- YKL073W_mature → YKL073W_folding in the endoplasmic reticulum. YKL073W_M8_GNG_G4_mature_GLER3_final demand, no gene assigned.
- YKL122C_peptide → YKL122C_folding in the nucleus. YKL122C folding into n, no gene assigned.
- YKL122C_folding → YKL122C_misfolding in the nucleus. YKL122C Misfolding, no gene assigned.
- YKL122C_misfolding → YKL122C_subunit in the nucleus. YKL122C Misfolding, no gene assigned.
- 18 H2O + 18 ATP + YKL135C → 18 H+ + 18 phosphate + 18 ADP + YKL135C_misf in the endoplasmic reticulum. YKL135C ERAD misfold sec Kar2p complex, no gene assigned.
- YKL135C_misf → YKL135C_misf_G1 in the endoplasmic reticulum. YKL135C_ERAD2B, no gene assigned.
- YKL135C_misf_G1 → YKL135C_misf_G2 in the endoplasmic reticulum. YKL135C_ER no real function3, no gene assigned.
- YKL135C_misf_G2 → YKL135C_misf_G3 in the endoplasmic reticulum. YKL135C_ER no real function4, no gene assigned.
- YKL135C_misf_G3 → YKL135C_misf_G4 in the endoplasmic reticulum. YKL135C_GPImisfoldII, no gene assigned.
- YKL135C_misf_G4 → YKL135C_misf_G5 in the endoplasmic reticulum. YKL135C_Survaliancecplx formation of misfoled protein_Yos9p_Hrd3p_Hrd1p_Usa1p_Der1p, no gene assigned.
- YKL135C_misf → YKL135C_misf2 in the endoplasmic reticulum. YKL135C_cycle_accumulation, no gene assigned.
- 180 H2O + 180 ATP + YKL135C_misf2 → 180 H+ + 180 phosphate + 180 ADP + YKL135C_misfolding_acc in the endoplasmic reticulum. YKL135C cycle accumulation sec acc kar2p complex, no gene assigned.
- YKL135C_misf_G6 → YKL135C_misfolding in the cytoplasm. YKL135C ERAD sec Dsk2p Rad23p Uba1p complex, no gene assigned.
- YKL135C_misfolding → YKL135C_subunit in the cytoplasm. YKL135C_degradation_misfolding_c, no gene assigned.
- 943 H2O + 943 ATP + YKL135C_subunit → 943 H+ + 943 phosphate + 47 L-glutamate + 25 L-methionine + 41 L-alanine + 31 L-glutamine + 943 ADP + 52 L-aspartate + 24 L-glycine + 26 L-arginine + 43 L-asparagine + 51 L-serine + 14 L-cysteine + 11 L-histidine + 54 L-isoleucine + 27 L-proline + 39 L-threonine + 4 L-tryptophan + 19 L-tyrosine + 99 L-leucine + 50 L-lysine + 20 L-phenylalanine + 50 L-valine in the cytoplasm. r_YKL135C_subunit_degradation, no gene assigned.
- H2O + GTP + YKL135C → H+ + phosphate + GDP + YKL135C_COP_coated in the endoplasmic reticulum. YKL135C_s_COPII_normal_ERGL1A_sec_Sec12p_Sar1p_Sec23p_Sec24p_Erv29p_Bet1p_Bos1p_complex Pre budding complex forming for soluble proteins, no gene assigned.
- YKL135C → YKL135C_mature in the Golgi. YKL135C Mature, no gene assigned.
- 6 H2O + 6 ATP + YKL154W → 6 H+ + 6 phosphate + 6 ADP + YKL154W_misf in the endoplasmic reticulum. YKL154W ERAD misfold sec Kar2p complex, no gene assigned.
- YKL154W_misf → YKL154W_misf_G1 in the endoplasmic reticulum. YKL154W_ERAD2B, no gene assigned.
- YKL154W_misf_G1 → YKL154W_misf_G2 in the endoplasmic reticulum. YKL154W_ER no real function3, no gene assigned.
- YKL154W_misf_G2 → YKL154W_misf_G3 in the endoplasmic reticulum. YKL154W_ER no real function4, no gene assigned.
- YKL154W_misf_G3 → YKL154W_misf_G4 in the endoplasmic reticulum. YKL154W_GPImisfoldII, no gene assigned.
- YKL154W_misf_G4 → YKL154W_misf_G5 in the endoplasmic reticulum. YKL154W sec Cue1p Ubc6p Ubc7p Hrd1p Hrd3p Der1p complex, no gene assigned.
- YKL154W_misf_G4 → YKL154W_misf_G5 in the endoplasmic reticulum. YKL154W_ERADM2_sec_Cue1p_Ubc6p_Ubc7p_Doa10p_complex, no gene assigned.
- YKL154W_misf → YKL154W_misf2 in the endoplasmic reticulum. YKL154W_cycle_accumulation, no gene assigned.
- 60 H2O + 60 ATP + YKL154W_misf2 → 60 H+ + 60 phosphate + 60 ADP + YKL154W_misfolding_acc in the endoplasmic reticulum. YKL154W cycle accumulation sec acc kar2p complex, no gene assigned.
- YKL154W_misf_G6 → YKL154W_misfolding in the cytoplasm. YKL154W ERAD sec Dsk2p Rad23p Uba1p complex, no gene assigned.
- YKL154W_misfolding → YKL154W_subunit in the cytoplasm. YKL154W_degradation_misfolding_c, no gene assigned.
- 289 H2O + 289 ATP + YKL154W_subunit → 289 H+ + 289 phosphate + 17 L-glutamate + 2 L-methionine + 14 L-alanine + 8 L-glutamine + 289 ADP + 14 L-aspartate + 10 L-glycine + 9 L-arginine + 8 L-asparagine + 23 L-serine + 2 L-cysteine + L-histidine + 17 L-isoleucine + 8 L-proline + 16 L-threonine + 2 L-tryptophan + 5 L-tyrosine + 21 L-leucine + 23 L-lysine + 8 L-phenylalanine + 16 L-valine in the cytoplasm. r_YKL154W_subunit_degradation, no gene assigned.
- H2O + GTP + YKL154W → H+ + phosphate + GDP + YKL154W_COP_coated in the endoplasmic reticulum. YKL154W_COPII_TransM_ERGL1B_sec_Sec12p_Sar1p_Sec23p_Sec24p_Bet1p_Bos1p_complex Pre budding complex forming for soluble proteins, no gene assigned.
- YKL154W → YKL154W_mature in the Golgi. YKL154W Mature, no gene assigned.
- 5 H2O + 5 ATP + YKR068C → 5 H+ + 5 phosphate + 5 ADP + YKR068C_misf in the endoplasmic reticulum. YKR068C ERAD misfold sec Kar2p complex, no gene assigned.
- YKR068C_misf → YKR068C_misf_G1 in the endoplasmic reticulum. YKR068C_ERAD2B, no gene assigned.
- YKR068C_misf_G1 → YKR068C_misf_G2 in the endoplasmic reticulum. YKR068C_ER no real function3, no gene assigned.
- YKR068C_misf_G2 → YKR068C_misf_G3 in the endoplasmic reticulum. YKR068C_ER no real function4, no gene assigned.
- YKR068C_misf_G3 → YKR068C_misf_G4 in the endoplasmic reticulum. YKR068C_GPImisfoldII, no gene assigned.
- YKR068C_misf_G4 → YKR068C_misf_G5 in the endoplasmic reticulum. YKR068C_Survaliancecplx formation of misfoled protein_Yos9p_Hrd3p_Hrd1p_Usa1p_Der1p, no gene assigned.
- YKR068C_misf → YKR068C_misf2 in the endoplasmic reticulum. YKR068C_cycle_accumulation, no gene assigned.
- 50 H2O + 50 ATP + YKR068C_misf2 → 50 H+ + 50 phosphate + 50 ADP + YKR068C_misfolding_acc in the endoplasmic reticulum. YKR068C cycle accumulation sec acc kar2p complex, no gene assigned.
- YKR068C_misf_G6 → YKR068C_misfolding in the cytoplasm. YKR068C ERAD sec Dsk2p Rad23p Uba1p complex, no gene assigned.
- YKR068C_misfolding → YKR068C_subunit in the cytoplasm. YKR068C_degradation_misfolding_c, no gene assigned.
- 250 H2O + 250 ATP + YKR068C_subunit → 250 H+ + 250 phosphate + 14 L-glutamate + 7 L-methionine + 7 L-alanine + 5 L-glutamine + 250 ADP + 14 L-aspartate + 8 L-glycine + 7 L-arginine + 13 L-asparagine + 14 L-serine + 6 L-cysteine + 2 L-histidine + 15 L-isoleucine + 5 L-proline + 12 L-threonine + 4 L-tryptophan + 5 L-tyrosine + 23 L-leucine + 14 L-lysine + 8 L-phenylalanine + 11 L-valine in the cytoplasm. r_YKR068C_subunit_degradation, no gene assigned.
- H2O + GTP + YKR068C → H+ + phosphate + GDP + YKR068C_COP_coated in the endoplasmic reticulum. YKR068C_s_COPII_normal_ERGL1A_sec_Sec12p_Sar1p_Sec23p_Sec24p_Erv29p_Bet1p_Bos1p_complex Pre budding complex forming for soluble proteins, no gene assigned.
- YKR068C → YKR068C_mature in the Golgi. YKR068C Mature, no gene assigned.
- YKR068C_mature → YKR068C_folding in the Golgi. YKR068C mature transportFromGolgiToOthercompartment, no gene assigned.
- YLR066W_misfolding → YLR066W_subunit in the cytoplasm. YLR066W_degradation_misfolding_c, no gene assigned.
- 211 H2O + 211 ATP + YLR066W_subunit → 211 H+ + 211 phosphate + 8 L-glutamate + 4 L-methionine + 5 L-alanine + 4 L-glutamine + 211 ADP + 11 L-aspartate + 7 L-glycine + 4 L-arginine + 16 L-asparagine + 11 L-serine + L-histidine + 11 L-isoleucine + 3 L-proline + 13 L-threonine + 5 L-tryptophan + 8 L-tyrosine + 12 L-leucine + 16 L-lysine + 9 L-phenylalanine + 16 L-valine in the cytoplasm. r_YLR066W_subunit_degradation, no gene assigned.
- 2 GDP-alpha-D-mannose + YLR066W_M8 → 2 GDP + YLR066W_M8_GNG_G1 in the Golgi. YLR066W M8 GLNG Golgi N linked glycosylation I sec Och1p complex, no gene assigned.
- 18 GDP-alpha-D-mannose + YLR066W_M8_GNG_G1 → 18 GDP + YLR066W_M8_GNG_G2 in the Golgi. YLR066W M8 GLNG Golgi N linked glycosylation II sec MPOLI complex, no gene assigned.
- 60 GDP-alpha-D-mannose + YLR066W_M8_GNG_G2 → 60 GDP + YLR066W_M8_GNG_G3 in the Golgi. YLR066W M8 GLNG Golgi N linked glycosylation III sec MPoLII complex, no gene assigned.
- 2 GDP-alpha-D-mannose + YLR066W_M8_GNG_G3 → 2 GDP + YLR066W_M8_GNG_G4 in the Golgi. YLR066W M8 GLNG Golgi N linked glycosylation II sec Mnn1p Mnn2p Mnn5p complex, no gene assigned.
- YLR066W_M8_GNG_G4 → YLR066W_M8_GNG_G4_mature in the Golgi. YLR066W_M8_GNG_G4 Mature, no gene assigned.
- 6 H2O + 6 ATP + YLR078C → 6 H+ + 6 phosphate + 6 ADP + YLR078C_misf in the endoplasmic reticulum. YLR078C ERAD misfold sec Kar2p complex, no gene assigned.
- YLR078C_misf → YLR078C_misf_G1 in the endoplasmic reticulum. YLR078C_ERAD2B, no gene assigned.
- YLR078C_misf_G1 → YLR078C_misf_G2 in the endoplasmic reticulum. YLR078C_ER no real function3, no gene assigned.
- YLR078C_misf_G2 → YLR078C_misf_G3 in the endoplasmic reticulum. YLR078C_ER no real function4, no gene assigned.
- YLR078C_misf_G3 → YLR078C_misf_G4 in the endoplasmic reticulum. YLR078C_GPImisfoldII, no gene assigned.
- YLR078C_misf_G4 → YLR078C_misf_G5 in the endoplasmic reticulum. YLR078C sec Cue1p Ubc6p Ubc7p Hrd1p Hrd3p Der1p complex, no gene assigned.
- YLR078C_misf_G4 → YLR078C_misf_G5 in the endoplasmic reticulum. YLR078C_ERADM2_sec_Cue1p_Ubc6p_Ubc7p_Doa10p_complex, no gene assigned.
- YLR078C_misf → YLR078C_misf2 in the endoplasmic reticulum. YLR078C_cycle_accumulation, no gene assigned.
- 60 H2O + 60 ATP + YLR078C_misf2 → 60 H+ + 60 phosphate + 60 ADP + YLR078C_misfolding_acc in the endoplasmic reticulum. YLR078C cycle accumulation sec acc kar2p complex, no gene assigned.
- YLR078C_misf_G6 → YLR078C_misfolding in the cytoplasm. YLR078C ERAD sec Dsk2p Rad23p Uba1p complex, no gene assigned.
- YLR078C_misfolding → YLR078C_subunit in the cytoplasm. YLR078C_degradation_misfolding_c, no gene assigned.
- 317 H2O + 317 ATP + YLR078C_subunit → 317 H+ + 317 phosphate + 16 L-glutamate + 6 L-methionine + 15 L-alanine + 18 L-glutamine + 317 ADP + 10 L-aspartate + 16 L-glycine + 10 L-arginine + 20 L-asparagine + 21 L-serine + 4 L-histidine + 14 L-isoleucine + 4 L-proline + 13 L-threonine + 2 L-tryptophan + 8 L-tyrosine + 26 L-leucine + 19 L-lysine + 10 L-phenylalanine + 13 L-valine in the cytoplasm. r_YLR078C_subunit_degradation, no gene assigned.
- H2O + GTP + YLR078C → H+ + phosphate + GDP + YLR078C_COP_coated in the endoplasmic reticulum. YLR078C_COPII_TransM_ERGL1B_sec_Sec12p_Sar1p_Sec23p_Sec24p_Bet1p_Bos1p_complex Pre budding complex forming for soluble proteins, no gene assigned.
- YLR078C → YLR078C_mature in the Golgi. YLR078C Mature, no gene assigned.
- 6-O-2-O-((2-aminoethyl)phosphoryl)-alpha-D-mannosyl-(1-2)-{alpha-D-mannosyl-2-O-((2-aminoethyl)phosphoryl)-(1-2)-alpha-D-mannosyl-(1-6)-2-O-((2-aminoethyl)phosphoryl)-alpha-D-mannosyl-(1-4)-alpha-D-glucosaminyl}-O-acyl-1-phosphatidyl-1D-myo-inositol + YLR088W → H2O + YLR088W_GPI_G1 in the endoplasmic reticulum. YLR088W_GPI_the luminal part of the protein is attached to a GPI anchor via a phosphoethanolaminethe luminal part of the protein is attached to a GPI anchor via a phosphoethanolamine_GPIR_complex, no gene assigned.
- H2O + YLR088W_GPI_G2 → oleate + YLR088W_GPI_G3 in the endoplasmic reticulum. YLR088W_GPI_removal of the unsaturated acyl chain at the sn-2 position of diacylglycerol to form lyso-GPI_Per1p, no gene assigned.
- hexacosanoyl-CoA + YLR088W_GPI_G3 → H+ + CoA + YLR088W_GPI_G4 in the endoplasmic reticulum. YLR088W_GPI_C26 saturated acyl chain is transferred to the sn-2 position_Gup1p, no gene assigned.
- YLR088W_misfolding → YLR088W_subunit in the cytoplasm. YLR088W_degradation_misfolding_c, no gene assigned.
- 770 H2O + 770 ATP + YLR088W_subunit → 770 H+ + 770 phosphate + 35 L-glutamate + 18 L-methionine + 40 L-alanine + 16 L-glutamine + 770 ADP + 18 L-aspartate + 30 L-glycine + 20 L-arginine + 32 L-asparagine + 66 L-serine + 6 L-cysteine + 12 L-histidine + 45 L-isoleucine + 23 L-proline + 27 L-threonine + 15 L-tryptophan + 18 L-tyrosine + 74 L-leucine + 22 L-lysine + 40 L-phenylalanine + 37 L-valine in the cytoplasm. r_YLR088W_subunit_degradation, no gene assigned.
- GDP-alpha-D-mannose + YLR088W_GPI_G6_M8 → GDP + YLR088W_GPI_G6_M8_GNG_G1 in the Golgi. YLR088W GPI G6 M8 GLNG Golgi N linked glycosylation I sec Och1p complex, no gene assigned.
- 9 GDP-alpha-D-mannose + YLR088W_GPI_G6_M8_GNG_G1 → 9 GDP + YLR088W_GPI_G6_M8_GNG_G2 in the Golgi. YLR088W GPI G6 M8 GLNG Golgi N linked glycosylation II sec MPOLI complex, no gene assigned.
- 30 GDP-alpha-D-mannose + YLR088W_GPI_G6_M8_GNG_G2 → 30 GDP + YLR088W_GPI_G6_M8_GNG_G3 in the Golgi. YLR088W GPI G6 M8 GLNG Golgi N linked glycosylation III sec MPoLII complex, no gene assigned.
- GDP-alpha-D-mannose + YLR088W_GPI_G6_M8_GNG_G3 → GDP + YLR088W_GPI_G6_M8_GNG_G4 in the Golgi. YLR088W GPI G6 M8 GLNG Golgi N linked glycosylation II sec Mnn1p Mnn2p Mnn5p complex, no gene assigned.
- YLR088W_GPI_G6_M8_GNG_G4 → YLR088W_GPI_G6_M8_GNG_G4_mature in the Golgi. YLR088W_GPI_G6_M8_GNG_G4 Mature, no gene assigned.
- YLR207W_misfolding → YLR207W_subunit in the cytoplasm. YLR207W_degradation_misfolding_c, no gene assigned.
- 1056 H2O + 1056 ATP + YLR207W_subunit → 1056 H+ + 1056 phosphate + 50 L-glutamate + 24 L-methionine + 68 L-alanine + 53 L-glutamine + 1056 ADP + 42 L-aspartate + 44 L-glycine + 40 L-arginine + 53 L-asparagine + 58 L-serine + 5 L-cysteine + 22 L-histidine + 47 L-isoleucine + 30 L-proline + 38 L-threonine + 13 L-tryptophan + 48 L-tyrosine + 69 L-leucine + 41 L-lysine + 35 L-phenylalanine + 34 L-valine in the cytoplasm. r_YLR207W_subunit_degradation, no gene assigned.
- 5 GDP-alpha-D-mannose + YLR207W_M8 → 5 GDP + YLR207W_M8_GNG_G1 in the Golgi. YLR207W M8 GLNG Golgi N linked glycosylation I sec Och1p complex, no gene assigned.
- 45 GDP-alpha-D-mannose + YLR207W_M8_GNG_G1 → 45 GDP + YLR207W_M8_GNG_G2 in the Golgi. YLR207W M8 GLNG Golgi N linked glycosylation II sec MPOLI complex, no gene assigned.
- 150 GDP-alpha-D-mannose + YLR207W_M8_GNG_G2 → 150 GDP + YLR207W_M8_GNG_G3 in the Golgi. YLR207W M8 GLNG Golgi N linked glycosylation III sec MPoLII complex, no gene assigned.
- 5 GDP-alpha-D-mannose + YLR207W_M8_GNG_G3 → 5 GDP + YLR207W_M8_GNG_G4 in the Golgi. YLR207W M8 GLNG Golgi N linked glycosylation II sec Mnn1p Mnn2p Mnn5p complex, no gene assigned.
- YLR207W_M8_GNG_G4 → YLR207W_M8_GNG_G4_mature in the Golgi. YLR207W_M8_GNG_G4 Mature, no gene assigned.
- 12 H2O + 12 ATP + YLR378C → 12 H+ + 12 phosphate + 12 ADP + YLR378C_misf in the endoplasmic reticulum. YLR378C ERAD misfold sec Kar2p complex, no gene assigned.
- YLR378C_misf → YLR378C_misf_G1 in the endoplasmic reticulum. YLR378C_ERAD2B, no gene assigned.
- YLR378C_misf_G1 → YLR378C_misf_G2 in the endoplasmic reticulum. YLR378C_ER no real function3, no gene assigned.
- YLR378C_misf_G2 → YLR378C_misf_G3 in the endoplasmic reticulum. YLR378C_ER no real function4, no gene assigned.
- YLR378C_misf_G3 → YLR378C_misf_G4 in the endoplasmic reticulum. YLR378C_GPImisfoldII, no gene assigned.
- YLR378C_misf_G4 → YLR378C_misf_G5 in the endoplasmic reticulum. YLR378C sec Cue1p Ubc6p Ubc7p Hrd1p Hrd3p Der1p complex, no gene assigned.
- YLR378C_misf_G4 → YLR378C_misf_G5 in the endoplasmic reticulum. YLR378C_ERADM2_sec_Cue1p_Ubc6p_Ubc7p_Doa10p_complex, no gene assigned.
- YLR378C_misf → YLR378C_misf2 in the endoplasmic reticulum. YLR378C_cycle_accumulation, no gene assigned.
- 120 H2O + 120 ATP + YLR378C_misf2 → 120 H+ + 120 phosphate + 120 ADP + YLR378C_misfolding_acc in the endoplasmic reticulum. YLR378C cycle accumulation sec acc kar2p complex, no gene assigned.
- YLR378C_misf_G6 → YLR378C_misfolding in the cytoplasm. YLR378C ERAD sec Dsk2p Rad23p Uba1p complex, no gene assigned.
- YLR378C_misfolding → YLR378C_subunit in the cytoplasm. YLR378C_degradation_misfolding_c, no gene assigned.
- 624 H2O + 624 ATP + YLR378C_subunit → 624 H+ + 624 phosphate + 19 L-glutamate + 15 L-methionine + 34 L-alanine + 23 L-glutamine + 624 ADP + 11 L-aspartate + 40 L-glycine + 19 L-arginine + 13 L-asparagine + 36 L-serine + 3 L-cysteine + L-histidine + 47 L-isoleucine + 24 L-proline + 30 L-threonine + 5 L-tryptophan + 18 L-tyrosine + 66 L-leucine + 22 L-lysine + 29 L-phenylalanine + 26 L-valine in the cytoplasm. r_YLR378C_subunit_degradation, no gene assigned.
- H2O + GTP + YLR378C → H+ + phosphate + GDP + YLR378C_COP_coated in the endoplasmic reticulum. YLR378C_COPII_TransM_ERGL1B_sec_Sec12p_Sar1p_Sec23p_Sec24p_Bet1p_Bos1p_complex Pre budding complex forming for soluble proteins, no gene assigned.
- YLR378C → YLR378C_mature in the Golgi. YLR378C Mature, no gene assigned.
- 6-O-2-O-((2-aminoethyl)phosphoryl)-alpha-D-mannosyl-(1-2)-{alpha-D-mannosyl-2-O-((2-aminoethyl)phosphoryl)-(1-2)-alpha-D-mannosyl-(1-6)-2-O-((2-aminoethyl)phosphoryl)-alpha-D-mannosyl-(1-4)-alpha-D-glucosaminyl}-O-acyl-1-phosphatidyl-1D-myo-inositol + YLR459W → H2O + YLR459W_GPI_G1 in the endoplasmic reticulum. YLR459W_GPI_the luminal part of the protein is attached to a GPI anchor via a phosphoethanolaminethe luminal part of the protein is attached to a GPI anchor via a phosphoethanolamine_GPIR_complex, no gene assigned.
- H2O + YLR459W_GPI_G2 → oleate + YLR459W_GPI_G3 in the endoplasmic reticulum. YLR459W_GPI_removal of the unsaturated acyl chain at the sn-2 position of diacylglycerol to form lyso-GPI_Per1p, no gene assigned.
- hexacosanoyl-CoA + YLR459W_GPI_G3 → H+ + CoA + YLR459W_GPI_G4 in the endoplasmic reticulum. YLR459W_GPI_C26 saturated acyl chain is transferred to the sn-2 position_Gup1p, no gene assigned.
- YLR459W_GPI_G6_misf_G6 → YLR459W_misfolding in the cytoplasm. YLR459W GPI G6 ERAD sec Dsk2p Rad23p Uba1p complex, no gene assigned.
- YLR459W_misfolding → YLR459W_subunit in the cytoplasm. YLR459W_degradation_misfolding_c, no gene assigned.
- 484 H2O + 484 ATP + YLR459W_subunit → 484 H+ + 484 phosphate + 7 L-glutamate + 5 L-methionine + 19 L-alanine + 12 L-glutamine + 484 ADP + 7 L-aspartate + 17 L-glycine + 9 L-arginine + 15 L-asparagine + 37 L-serine + 3 L-cysteine + 6 L-histidine + 42 L-isoleucine + 19 L-proline + 14 L-threonine + 8 L-tryptophan + 20 L-tyrosine + 63 L-leucine + 11 L-lysine + 37 L-phenylalanine + 23 L-valine in the cytoplasm. r_YLR459W_subunit_degradation, no gene assigned.
- YLR459W_GPI_G6 → YLR459W_GPI_G6_mature in the Golgi. YLR459W_GPI_G6 Mature, no gene assigned.
- 5 H2O + 5 ATP + YML012W → 5 H+ + 5 phosphate + 5 ADP + YML012W_misf in the endoplasmic reticulum. YML012W ERAD misfold sec Kar2p complex, no gene assigned.
- YML012W_misf → YML012W_misf_G1 in the endoplasmic reticulum. YML012W_ERAD2B, no gene assigned.
- YML012W_misf_G1 → YML012W_misf_G2 in the endoplasmic reticulum. YML012W_ER no real function3, no gene assigned.
- YML012W_misf_G2 → YML012W_misf_G3 in the endoplasmic reticulum. YML012W_ER no real function4, no gene assigned.
- YML012W_misf_G3 → YML012W_misf_G4 in the endoplasmic reticulum. YML012W_GPImisfoldII, no gene assigned.
- YML012W_misf_G4 → YML012W_misf_G5 in the endoplasmic reticulum. YML012W sec Cue1p Ubc6p Ubc7p Hrd1p Hrd3p Der1p complex, no gene assigned.
- YML012W_misf_G4 → YML012W_misf_G5 in the endoplasmic reticulum. YML012W_ERADM2_sec_Cue1p_Ubc6p_Ubc7p_Doa10p_complex, no gene assigned.
- YML012W_misf → YML012W_misf2 in the endoplasmic reticulum. YML012W_cycle_accumulation, no gene assigned.
- 50 H2O + 50 ATP + YML012W_misf2 → 50 H+ + 50 phosphate + 50 ADP + YML012W_misfolding_acc in the endoplasmic reticulum. YML012W cycle accumulation sec acc kar2p complex, no gene assigned.
- YML012W_misf_G6 → YML012W_misfolding in the cytoplasm. YML012W ERAD sec Dsk2p Rad23p Uba1p complex, no gene assigned.
- YML012W_misfolding → YML012W_subunit in the cytoplasm. YML012W_degradation_misfolding_c, no gene assigned.
- 248 H2O + 248 ATP + YML012W_subunit → 248 H+ + 248 phosphate + 17 L-glutamate + L-methionine + 12 L-alanine + 6 L-glutamine + 248 ADP + 15 L-aspartate + 9 L-glycine + 18 L-arginine + 11 L-asparagine + 14 L-serine + 2 L-cysteine + 3 L-histidine + 14 L-isoleucine + 3 L-proline + 9 L-threonine + 2 L-tryptophan + 5 L-tyrosine + 15 L-leucine + 9 L-lysine + 9 L-phenylalanine + 18 L-valine in the cytoplasm. r_YML012W_subunit_degradation, no gene assigned.
- H2O + GTP + YML012W → H+ + phosphate + GDP + YML012W_COP_coated in the endoplasmic reticulum. YML012W_COPII_TransM_ERGL1B_sec_Sec12p_Sar1p_Sec23p_Sec24p_Bet1p_Bos1p_complex Pre budding complex forming for soluble proteins, no gene assigned.
- YML012W → YML012W_mature in the Golgi. YML012W Mature, no gene assigned.
- 15 H2O + 15 ATP + YML013W → 15 H+ + 15 phosphate + 15 ADP + YML013W_misf in the endoplasmic reticulum. YML013W ERAD misfold sec Kar2p complex, no gene assigned.
- YML013W_misf → YML013W_misf_G1 in the endoplasmic reticulum. YML013W_ERAD2B, no gene assigned.
- YML013W_misf_G1 → YML013W_misf_G2 in the endoplasmic reticulum. YML013W_ER no real function3, no gene assigned.
- YML013W_misf_G2 → YML013W_misf_G3 in the endoplasmic reticulum. YML013W_ER no real function4, no gene assigned.
- YML013W_misf_G3 → YML013W_misf_G4 in the endoplasmic reticulum. YML013W_GPImisfoldII, no gene assigned.
- YML013W_misf_G4 → YML013W_misf_G5 in the endoplasmic reticulum. YML013W sec Cue1p Ubc6p Ubc7p Hrd1p Hrd3p Der1p complex, no gene assigned.
- YML013W_misf_G4 → YML013W_misf_G5 in the endoplasmic reticulum. YML013W_ERADM2_sec_Cue1p_Ubc6p_Ubc7p_Doa10p_complex, no gene assigned.
- YML013W_misf → YML013W_misf2 in the endoplasmic reticulum. YML013W_cycle_accumulation, no gene assigned.
- 150 H2O + 150 ATP + YML013W_misf2 → 150 H+ + 150 phosphate + 150 ADP + YML013W_misfolding_acc in the endoplasmic reticulum. YML013W cycle accumulation sec acc kar2p complex, no gene assigned.
- YML013W_misf_G6 → YML013W_misfolding in the cytoplasm. YML013W ERAD sec Dsk2p Rad23p Uba1p complex, no gene assigned.
- YML013W_misfolding → YML013W_subunit in the cytoplasm. YML013W_degradation_misfolding_c, no gene assigned.
- 759 H2O + 759 ATP + YML013W_subunit → 759 H+ + 759 phosphate + 53 L-glutamate + 12 L-methionine + 28 L-alanine + 22 L-glutamine + 759 ADP + 34 L-aspartate + 23 L-glycine + 25 L-arginine + 29 L-asparagine + 40 L-serine + 6 L-cysteine + 14 L-histidine + 33 L-isoleucine + 34 L-proline + 38 L-threonine + 7 L-tryptophan + 12 L-tyrosine + 74 L-leucine + 42 L-lysine + 30 L-phenylalanine + 29 L-valine in the cytoplasm. r_YML013W_subunit_degradation, no gene assigned.
- H2O + GTP + YML013W → H+ + phosphate + GDP + YML013W_COP_coated in the endoplasmic reticulum. YML013W_COPII_TransM_ERGL1B_sec_Sec12p_Sar1p_Sec23p_Sec24p_Bet1p_Bos1p_complex Pre budding complex forming for soluble proteins, no gene assigned.
- YML013W → YML013W_mature in the Golgi. YML013W Mature, no gene assigned.
- 8.325 H2O + 8.325 ATP + YML019W → 8.325 H+ + 8.325 phosphate + 8.325 ADP + YML019W_Kar2ATPcplx in the endoplasmic reticulum. YML019W_DSB_PDI_BIP_NEFS_complex Formation of folding complex with Kar2ATP and disulfide bond formation, no gene assigned.
- YML019W_DSB_misf_G6 → YML019W_misfolding in the cytoplasm. YML019W DSB ERAD sec Dsk2p Rad23p Uba1p complex, no gene assigned.
- YML019W_misfolding → YML019W_subunit in the cytoplasm. YML019W_degradation_misfolding_c, no gene assigned.
- 400 H2O + 400 ATP + YML019W_subunit → 400 H+ + 400 phosphate + 10 L-glutamate + 10 L-methionine + 15 L-alanine + 13 L-glutamine + 400 ADP + 11 L-aspartate + 14 L-glycine + 6 L-arginine + 17 L-asparagine + 26 L-serine + 6 L-cysteine + 4 L-histidine + 26 L-isoleucine + 16 L-proline + 13 L-threonine + 3 L-tryptophan + 17 L-tyrosine + 31 L-leucine + 17 L-lysine + 25 L-phenylalanine + 29 L-valine in the cytoplasm. r_YML019W_subunit_degradation, no gene assigned.
- YML019W_DSB → YML019W_DSB_mature in the Golgi. YML019W_DSB Mature, no gene assigned.
- 21 H2O + 21 ATP + YML029W → 21 H+ + 21 phosphate + 21 ADP + YML029W_misf in the endoplasmic reticulum. YML029W ERAD misfold sec Kar2p complex, no gene assigned.
- YML029W_misf → YML029W_misf_G1 in the endoplasmic reticulum. YML029W_ERAD2B, no gene assigned.
- YML029W_misf_G1 → YML029W_misf_G2 in the endoplasmic reticulum. YML029W_ER no real function3, no gene assigned.
- YML029W_misf_G2 → YML029W_misf_G3 in the endoplasmic reticulum. YML029W_ER no real function4, no gene assigned.
- YML029W_misf_G3 → YML029W_misf_G4 in the endoplasmic reticulum. YML029W_GPImisfoldII, no gene assigned.
- YML029W_misf_G4 → YML029W_misf_G5 in the endoplasmic reticulum. YML029W sec Cue1p Ubc6p Ubc7p Hrd1p Hrd3p Der1p complex, no gene assigned.
- YML029W_misf_G4 → YML029W_misf_G5 in the endoplasmic reticulum. YML029W_ERADM2_sec_Cue1p_Ubc6p_Ubc7p_Doa10p_complex, no gene assigned.
- YML029W_misf → YML029W_misf2 in the endoplasmic reticulum. YML029W_cycle_accumulation, no gene assigned.
- 210 H2O + 210 ATP + YML029W_misf2 → 210 H+ + 210 phosphate + 210 ADP + YML029W_misfolding_acc in the endoplasmic reticulum. YML029W cycle accumulation sec acc kar2p complex, no gene assigned.
- YML029W_misf_G6 → YML029W_misfolding in the cytoplasm. YML029W ERAD sec Dsk2p Rad23p Uba1p complex, no gene assigned.
- YML029W_misfolding → YML029W_subunit in the cytoplasm. YML029W_degradation_misfolding_c, no gene assigned.
- 1089 H2O + 1089 ATP + YML029W_subunit → 1089 H+ + 1089 phosphate + 65 L-glutamate + 12 L-methionine + 33 L-alanine + 37 L-glutamine + 1089 ADP + 50 L-aspartate + 29 L-glycine + 37 L-arginine + 61 L-asparagine + 68 L-serine + 8 L-cysteine + 19 L-histidine + 70 L-isoleucine + 46 L-proline + 44 L-threonine + 10 L-tryptophan + 34 L-tyrosine + 89 L-leucine + 41 L-lysine + 44 L-phenylalanine + 42 L-valine in the cytoplasm. r_YML029W_subunit_degradation, no gene assigned.
- H2O + GTP + YML029W → H+ + phosphate + GDP + YML029W_COP_coated in the endoplasmic reticulum. YML029W_COPII_TransM_ERGL1B_sec_Sec12p_Sar1p_Sec23p_Sec24p_Bet1p_Bos1p_complex Pre budding complex forming for soluble proteins, no gene assigned.
- YML029W → YML029W_mature in the Golgi. YML029W Mature, no gene assigned.
- 4 H2O + 4 ATP + YML055W → 4 H+ + 4 phosphate + 4 ADP + YML055W_misf in the endoplasmic reticulum. YML055W ERAD misfold sec Kar2p complex, no gene assigned.
- YML055W_misf → YML055W_misf_G1 in the endoplasmic reticulum. YML055W_ERAD2B, no gene assigned.
- YML055W_misf_G1 → YML055W_misf_G2 in the endoplasmic reticulum. YML055W_ER no real function3, no gene assigned.
- YML055W_misf_G2 → YML055W_misf_G3 in the endoplasmic reticulum. YML055W_ER no real function4, no gene assigned.
- YML055W_misf_G3 → YML055W_misf_G4 in the endoplasmic reticulum. YML055W_GPImisfoldII, no gene assigned.
- YML055W_misf_G4 → YML055W_misf_G5 in the endoplasmic reticulum. YML055W sec Cue1p Ubc6p Ubc7p Hrd1p Hrd3p Der1p complex, no gene assigned.
- YML055W_misf_G4 → YML055W_misf_G5 in the endoplasmic reticulum. YML055W_ERADM2_sec_Cue1p_Ubc6p_Ubc7p_Doa10p_complex, no gene assigned.
- YML055W_misf → YML055W_misf2 in the endoplasmic reticulum. YML055W_cycle_accumulation, no gene assigned.
- 40 H2O + 40 ATP + YML055W_misf2 → 40 H+ + 40 phosphate + 40 ADP + YML055W_misfolding_acc in the endoplasmic reticulum. YML055W cycle accumulation sec acc kar2p complex, no gene assigned.
- YML055W_misf_G6 → YML055W_misfolding in the cytoplasm. YML055W ERAD sec Dsk2p Rad23p Uba1p complex, no gene assigned.
- YML055W_misfolding → YML055W_subunit in the cytoplasm. YML055W_degradation_misfolding_c, no gene assigned.
- 204 H2O + 204 ATP + YML055W_subunit → 204 H+ + 204 phosphate + 14 L-glutamate + L-methionine + 9 L-alanine + 5 L-glutamine + 204 ADP + 5 L-aspartate + 8 L-glycine + 6 L-arginine + 8 L-asparagine + 9 L-serine + L-histidine + 5 L-isoleucine + 2 L-proline + 5 L-threonine + 2 L-tryptophan + 12 L-tyrosine + 19 L-leucine + 21 L-lysine + 12 L-phenylalanine + 14 L-valine in the cytoplasm. r_YML055W_subunit_degradation, no gene assigned.
- H2O + GTP + YML055W → H+ + phosphate + GDP + YML055W_COP_coated in the endoplasmic reticulum. YML055W_COPII_TransM_ERGL1B_sec_Sec12p_Sar1p_Sec23p_Sec24p_Bet1p_Bos1p_complex Pre budding complex forming for soluble proteins, no gene assigned.
- YML055W → YML055W_mature in the Golgi. YML055W Mature, no gene assigned.
- 4 H2O + 4 ATP + YML077W → 4 H+ + 4 phosphate + 4 ADP + YML077W_misf in the endoplasmic reticulum. YML077W ERAD misfold sec Kar2p complex, no gene assigned.
- YML077W_misf → YML077W_misf_G1 in the endoplasmic reticulum. YML077W_ERAD2B, no gene assigned.
- YML077W_misf_G1 → YML077W_misf_G2 in the endoplasmic reticulum. YML077W_ER no real function3, no gene assigned.
- YML077W_misf_G2 → YML077W_misf_G3 in the endoplasmic reticulum. YML077W_ER no real function4, no gene assigned.
- YML077W_misf_G3 → YML077W_misf_G4 in the endoplasmic reticulum. YML077W_GPImisfoldII, no gene assigned.
- YML077W_misf_G4 → YML077W_misf_G5 in the endoplasmic reticulum. YML077W_Survaliancecplx formation of misfoled protein_Yos9p_Hrd3p_Hrd1p_Usa1p_Der1p, no gene assigned.
- YML077W_misf → YML077W_misf2 in the endoplasmic reticulum. YML077W_cycle_accumulation, no gene assigned.
- 40 H2O + 40 ATP + YML077W_misf2 → 40 H+ + 40 phosphate + 40 ADP + YML077W_misfolding_acc in the endoplasmic reticulum. YML077W cycle accumulation sec acc kar2p complex, no gene assigned.
- YML077W_misf_G6 → YML077W_misfolding in the cytoplasm. YML077W ERAD sec Dsk2p Rad23p Uba1p complex, no gene assigned.
- YML077W_misfolding → YML077W_subunit in the cytoplasm. YML077W_degradation_misfolding_c, no gene assigned.
- 206 H2O + 206 ATP + YML077W_subunit → 206 H+ + 206 phosphate + 7 L-glutamate + 5 L-methionine + 6 L-alanine + 8 L-glutamine + 206 ADP + 6 L-aspartate + 8 L-glycine + 8 L-arginine + 12 L-asparagine + 19 L-serine + 3 L-cysteine + 3 L-histidine + 12 L-isoleucine + 2 L-proline + 9 L-threonine + 3 L-tryptophan + 10 L-tyrosine + 13 L-leucine + 9 L-lysine + 9 L-phenylalanine + 8 L-valine in the cytoplasm. r_YML077W_subunit_degradation, no gene assigned.
- H2O + GTP + YML077W → H+ + phosphate + GDP + YML077W_COP_coated in the endoplasmic reticulum. YML077W_s_COPII_normal_ERGL1A_sec_Sec12p_Sar1p_Sec23p_Sec24p_Erv29p_Bet1p_Bos1p_complex Pre budding complex forming for soluble proteins, no gene assigned.
- YML077W → YML077W_mature in the Golgi. YML077W Mature, no gene assigned.
- YML077W_mature → YML077W_folding in the Golgi. YML077W mature transportFromGolgiToOthercompartment, no gene assigned.
- YML115C_misfolding → YML115C_subunit in the cytoplasm. YML115C_degradation_misfolding_c, no gene assigned.
- 668 H2O + 668 ATP + YML115C_subunit → 668 H+ + 668 phosphate + 36 L-glutamate + 11 L-methionine + 28 L-alanine + 21 L-glutamine + 668 ADP + 41 L-aspartate + 32 L-glycine + 26 L-arginine + 23 L-asparagine + 41 L-serine + 3 L-cysteine + 14 L-histidine + 32 L-isoleucine + 23 L-proline + 22 L-threonine + 7 L-tryptophan + 26 L-tyrosine + 49 L-leucine + 28 L-lysine + 23 L-phenylalanine + 29 L-valine in the cytoplasm. r_YML115C_subunit_degradation, no gene assigned.
- 2 GDP-alpha-D-mannose + YML115C_M8 → 2 GDP + YML115C_M8_GNG_G1 in the Golgi. YML115C M8 GLNG Golgi N linked glycosylation I sec Och1p complex, no gene assigned.
- 18 GDP-alpha-D-mannose + YML115C_M8_GNG_G1 → 18 GDP + YML115C_M8_GNG_G2 in the Golgi. YML115C M8 GLNG Golgi N linked glycosylation II sec MPOLI complex, no gene assigned.
- 60 GDP-alpha-D-mannose + YML115C_M8_GNG_G2 → 60 GDP + YML115C_M8_GNG_G3 in the Golgi. YML115C M8 GLNG Golgi N linked glycosylation III sec MPoLII complex, no gene assigned.
- 2 GDP-alpha-D-mannose + YML115C_M8_GNG_G3 → 2 GDP + YML115C_M8_GNG_G4 in the Golgi. YML115C M8 GLNG Golgi N linked glycosylation II sec Mnn1p Mnn2p Mnn5p complex, no gene assigned.
- YML115C_M8_GNG_G4 → YML115C_M8_GNG_G4_mature in the Golgi. YML115C_M8_GNG_G4 Mature, no gene assigned.
- 4 H2O + 4 ATP + YMR022W → 4 H+ + 4 phosphate + 4 ADP + YMR022W_misf in the endoplasmic reticulum. YMR022W ERAD misfold sec Kar2p complex, no gene assigned.
- YMR022W_misf → YMR022W_misf_G1 in the endoplasmic reticulum. YMR022W_ERAD2B, no gene assigned.
- YMR022W_misf_G1 → YMR022W_misf_G2 in the endoplasmic reticulum. YMR022W_ER no real function3, no gene assigned.
- YMR022W_misf_G2 → YMR022W_misf_G3 in the endoplasmic reticulum. YMR022W_ER no real function4, no gene assigned.
- YMR022W_misf_G3 → YMR022W_misf_G4 in the endoplasmic reticulum. YMR022W_GPImisfoldII, no gene assigned.
- YMR022W_misf_G4 → YMR022W_misf_G5 in the endoplasmic reticulum. YMR022W_Survaliancecplx formation of misfoled protein_Yos9p_Hrd3p_Hrd1p_Usa1p_Der1p, no gene assigned.
- YMR022W_misf → YMR022W_misf2 in the endoplasmic reticulum. YMR022W_cycle_accumulation, no gene assigned.
- 40 H2O + 40 ATP + YMR022W_misf2 → 40 H+ + 40 phosphate + 40 ADP + YMR022W_misfolding_acc in the endoplasmic reticulum. YMR022W cycle accumulation sec acc kar2p complex, no gene assigned.
- YMR022W_misf_G6 → YMR022W_misfolding in the cytoplasm. YMR022W ERAD sec Dsk2p Rad23p Uba1p complex, no gene assigned.
- YMR022W_misfolding → YMR022W_subunit in the cytoplasm. YMR022W_degradation_misfolding_c, no gene assigned.
- 214 H2O + 214 ATP + YMR022W_subunit → 214 H+ + 214 phosphate + 12 L-glutamate + 5 L-methionine + 7 L-alanine + 6 L-glutamine + 214 ADP + 9 L-aspartate + 8 L-glycine + 5 L-arginine + 9 L-asparagine + 15 L-serine + 3 L-cysteine + 2 L-histidine + 14 L-isoleucine + 18 L-proline + 4 L-threonine + 3 L-tryptophan + 4 L-tyrosine + 18 L-leucine + 11 L-lysine + 6 L-phenylalanine + 7 L-valine in the cytoplasm. r_YMR022W_subunit_degradation, no gene assigned.
- H2O + GTP + YMR022W → H+ + phosphate + GDP + YMR022W_COP_coated in the endoplasmic reticulum. YMR022W_s_COPII_normal_ERGL1A_sec_Sec12p_Sar1p_Sec23p_Sec24p_Erv29p_Bet1p_Bos1p_complex Pre budding complex forming for soluble proteins, no gene assigned.
- YMR022W → YMR022W_mature in the Golgi. YMR022W Mature, no gene assigned.
- 7 H2O + 7 ATP + YMR149W → 7 H+ + 7 phosphate + 7 ADP + YMR149W_misf in the endoplasmic reticulum. YMR149W ERAD misfold sec Kar2p complex, no gene assigned.
- YMR149W_misf → YMR149W_misf_G1 in the endoplasmic reticulum. YMR149W_ERAD2B, no gene assigned.
- YMR149W_misf_G1 → YMR149W_misf_G2 in the endoplasmic reticulum. YMR149W_ER no real function3, no gene assigned.
- YMR149W_misf_G2 → YMR149W_misf_G3 in the endoplasmic reticulum. YMR149W_ER no real function4, no gene assigned.
- YMR149W_misf_G3 → YMR149W_misf_G4 in the endoplasmic reticulum. YMR149W_GPImisfoldII, no gene assigned.
- YMR149W_misf_G4 → YMR149W_misf_G5 in the endoplasmic reticulum. YMR149W sec Cue1p Ubc6p Ubc7p Hrd1p Hrd3p Der1p complex, no gene assigned.
- YMR149W_misf_G4 → YMR149W_misf_G5 in the endoplasmic reticulum. YMR149W_ERADM2_sec_Cue1p_Ubc6p_Ubc7p_Doa10p_complex, no gene assigned.
- YMR149W_misf → YMR149W_misf2 in the endoplasmic reticulum. YMR149W_cycle_accumulation, no gene assigned.
- 70 H2O + 70 ATP + YMR149W_misf2 → 70 H+ + 70 phosphate + 70 ADP + YMR149W_misfolding_acc in the endoplasmic reticulum. YMR149W cycle accumulation sec acc kar2p complex, no gene assigned.
- YMR149W_misf_G6 → YMR149W_misfolding in the cytoplasm. YMR149W ERAD sec Dsk2p Rad23p Uba1p complex, no gene assigned.
- YMR149W_misfolding → YMR149W_subunit in the cytoplasm. YMR149W_degradation_misfolding_c, no gene assigned.
- 347 H2O + 347 ATP + YMR149W_subunit → 347 H+ + 347 phosphate + 16 L-glutamate + 4 L-methionine + 21 L-alanine + 6 L-glutamine + 347 ADP + 10 L-aspartate + 13 L-glycine + 8 L-arginine + 13 L-asparagine + 19 L-serine + L-cysteine + 5 L-histidine + 28 L-isoleucine + 15 L-proline + 19 L-threonine + L-tryptophan + 7 L-tyrosine + 28 L-leucine + 16 L-lysine + 19 L-phenylalanine + 19 L-valine in the cytoplasm. r_YMR149W_subunit_degradation, no gene assigned.
- H2O + GTP + YMR149W → H+ + phosphate + GDP + YMR149W_COP_coated in the endoplasmic reticulum. YMR149W_COPII_TransM_ERGL1B_sec_Sec12p_Sar1p_Sec23p_Sec24p_Bet1p_Bos1p_complex Pre budding complex forming for soluble proteins, no gene assigned.
- YMR149W → YMR149W_mature in the Golgi. YMR149W Mature, no gene assigned.
- 5 H2O + 5 ATP + YMR264W → 5 H+ + 5 phosphate + 5 ADP + YMR264W_misf in the endoplasmic reticulum. YMR264W ERAD misfold sec Kar2p complex, no gene assigned.
- YMR264W_misf → YMR264W_misf_G1 in the endoplasmic reticulum. YMR264W_ERAD2B, no gene assigned.
- YMR264W_misf_G1 → YMR264W_misf_G2 in the endoplasmic reticulum. YMR264W_ER no real function3, no gene assigned.
- YMR264W_misf_G2 → YMR264W_misf_G3 in the endoplasmic reticulum. YMR264W_ER no real function4, no gene assigned.
- YMR264W_misf_G3 → YMR264W_misf_G4 in the endoplasmic reticulum. YMR264W_GPImisfoldII, no gene assigned.
- YMR264W_misf_G4 → YMR264W_misf_G5 in the endoplasmic reticulum. YMR264W sec Cue1p Ubc6p Ubc7p Hrd1p Hrd3p Der1p complex, no gene assigned.
- YMR264W_misf_G4 → YMR264W_misf_G5 in the endoplasmic reticulum. YMR264W_ERADM2_sec_Cue1p_Ubc6p_Ubc7p_Doa10p_complex, no gene assigned.